Pyrimidine catabolism in Clostridium sp. SY8519
Subsystem of AGORA 1.03 Clostridium sp. SY8519, a genome-scale metabolic model of Clostridium sp. SY8519. It holds 11 reactions and 8 genes.

1. Cytidine Deaminase, EC 3.5.4.5
   Cytidine + H2O + H+ => Ammonium + Uridine  (cytosol)
   Genes: 1042156.7.peg.2530

2. Pyrimidine-Nucleoside Phosphorylase (Uracil), EC 2.4.2.2, 2.4.2.3
   phosphate + Uridine <=> alpha-D-Ribose 1-phosphate + uracil  (cytosol)
   Genes: 1042156.7.peg.46

3. Dihydrouracil Dehydrogenase (NADP), EC 1.3.1.2
   5,6-dihydrouracil + NADP+ <=> H+ + NADPH + uracil  (cytosol)
   Genes: 1042156.7.peg.338

4. DCMP Deaminase, EC 3.5.4.12
   dCMP + H2O + H+ <=> dUMP + Ammonium  (cytosol)
   Genes: 1042156.7.peg.894

5. Deoxycytidine Deaminase, EC 3.5.4.5
   Deoxycytidine + H2O + H+ => Deoxyuridine + Ammonium  (cytosol)
   Genes: 1042156.7.peg.2530

6. Dihydropyrimidinase (5, 6-Dihydrouracil), EC 3.5.2.2
   5,6-dihydrouracil + H2O => N-carbamoyl-beta-alaninate + H+  (cytosol)
   Genes: 1042156.7.peg.339 or 1042156.7.peg.2023

7. B-Ureidopropionase, EC 3.5.1.6
   N-carbamoyl-beta-alaninate + H2O + 2 H+ => beta-alanine + CO2 + Ammonium  (cytosol)
   Genes: 1042156.7.peg.337

8. Dihydropyrimidinase (Dihydrothymine), EC 3.5.2.2
   5,6-dihydrothymine + H2O => 3-Ureidoisobutyrate + H+  (cytosol)
   Genes: 1042156.7.peg.339 or 1042156.7.peg.2023

9. Beta-Ureidopropionase (D-3-Amino-Isobutanoate Forming)
   3-Ureidoisobutyrate + H2O + 2 H+ => D-3-Amino-isobutanoate + CO2 + Ammonium  (cytosol)
   Genes: 1042156.7.peg.337

10. Dihydrothymin Dehydrogenase (NADP), EC 1.3.1.2
   5,6-dihydrothymine + NADP+ <=> H+ + NADPH + Thymine  (cytosol)
   Genes: 1042156.7.peg.338

11. DUTP Diphosphatase, EC 3.6.1.-, 3.6.1.23, 3.6.1.9
   dUTP + H2O => dUMP + H+ + Diphosphate  (cytosol)
   Genes: 1042156.7.peg.2229